Purine catabolism in Acinetobacter baumannii AB TG27343
Subsystem of AGORA2 Acinetobacter baumannii AB TG27343, a genome-scale metabolic model of Acinetobacter baumannii AB TG27343, version 2.01. It holds 13 reactions and 13 genes.

1. 5aizc decarboxylase, EC 4.1.1.21
   5-amino-1-(5-phospho-D-ribosyl)imidazole-4-carboxylate + H+ => 5-amino-1-(5-phospho-D-ribosyl)imidazole + CO2  (cytosol)
   Genes: (B785_RS0114360 and B785_RS0114365) or B785_RS0114365 or B785_RS0114360
   MetaNetX MNXR81638

2. Adenosine Deaminase, EC 3.5.4.4
   Adenosine + H2O + H+ => Inosine + Ammonium  (cytosol)
   Genes: B785_RS0108220 or B785_RS0109930
   Rhea 24411; KEGG R01560; MetaNetX MNXR95432

3. Purine-Nucleoside Phosphorylase (Inosine), EC 2.4.2.1, 2.4.2.15
   Inosine + phosphate <=> Hypoxanthine + alpha-D-Ribose 1-phosphate  (cytosol)
   Genes: B785_RS0111325
   Rhea 27649; KEGG R01863; MetaNetX MNXR103347

4. Purine-Nucleoside Phosphorylase (Deoxyinosine), EC 2.4.2.1, 2.4.2.4
   Deoxyinosine + phosphate <=> 2-Deoxy-D-ribose 1-phosphate + Hypoxanthine  (cytosol)
   Genes: B785_RS0111325
   Rhea 27753; KEGG R02748; MetaNetX MNXR103348

5. Purine-Nucleoside Phosphorylase (Deoxyadenosine), EC 2.4.2.1
   2-deoxyadenosine + phosphate <=> 2-Deoxy-D-ribose 1-phosphate + Adenine  (cytosol)
   Genes: B785_RS0111325
   Rhea 27745; KEGG R02557; MetaNetX MNXR103344

6. Purine-Nucleoside Phosphorylase (Deoxyguanosine), EC 2.4.2.1, 2.4.2.4
   Deoxyguanosine + phosphate <=> 2-Deoxy-D-ribose 1-phosphate + Guanine  (cytosol)
   Genes: B785_RS0111325
   Rhea 27741; KEGG R01969; MetaNetX MNXR103346

7. Guanine Deaminase, EC 3.5.4.3
   Guanine + H2O + H+ => Ammonium + Xanthine  (cytosol)
   Genes: B785_RS0114315
   Rhea 14668; KEGG R01676; MetaNetX MNXR100464

8. xanthine phosphoribosyltransferase, EC 2.4.2.22, 2.4.2.8
   5-Phospho-alpha-D-ribose 1-diphosphate + Xanthine => Diphosphate + Xanthosine 5-phosphate  (cytosol)
   Genes: B785_RS0114305 or B785_RS0113320
   KEGG R02142; MetaNetX MNXR105243

9. Xanthine:NAD+ Oxidoreductase, EC 1.17.1.4
   H2O + NAD+ + Xanthine => H+ + NADH + Urate  (cytosol)
   Genes: B785_RS0113660 and B785_RS0113655 and B785_RS0113660
   MetaNetX MNXR5348

10. Purine-Nucleoside Phosphorylase (Guanosine), EC 2.4.2.1, 2.4.2.15
   Guanosine + phosphate <=> Guanine + alpha-D-Ribose 1-phosphate  (cytosol)
   Genes: B785_RS0111325
   Rhea 13236; KEGG R02147; MetaNetX MNXR103345

11. Allantoate amidinohydrolase, EC 3.5.3.4
   allantoate + H2O <=> (-)-Ureidoglycolate + Urea  (cytosol)
   Genes: B785_RS0111615
   MetaNetX MNXR665

12. (S)(+)-Allantoin racemase
   Allantoin <=> (R)-Allantoin  (cytosol)
   Genes: B785_RS0104135
   MetaNetX MNXR93803

13. 5-Nucleotidase (IMP), EC 3.1.3.5, 3.1.3.99
   H2O + IMP => Inosine + phosphate  (cytosol)
   Genes: B785_RS0107895
   Rhea 27721; KEGG R01126; MetaNetX MNXR102030

Genes: B785_RS0114360, B785_RS0114365, B785_RS0108220, B785_RS0109930, B785_RS0111615, B785_RS0104135, B785_RS0114315, B785_RS0107895, B785_RS0111325, B785_RS0114305, B785_RS0113320, B785_RS0113660, B785_RS0113655